Fatty acid biosynthesis in an organism or community that the file does not name
Subsystem of bin49.mdl (vicru93/Community-scale-metabolic-modelling-in-AD), a genome-scale metabolic model of an organism or community that the file does not name. It holds 13 reactions and 10 genes.
The model file names no subsystems; reactions are grouped by the subsystem or pathway that their identifiers have in BiGG, VMH, KEGG or MetaCyc, so a group may be only a fragment of its pathway.

- NADP + R-3-hydroxypalmitoyl-acyl-carrierprotein- <=> NADPH + 3-oxohexadecanoyl-acp in the cytosol. (3R)-3-Hydroxypalmitoyl-[acyl-carrier-protein]:NADP+ oxidoreductase (EC 2.3.1.86, 2.3.1.85, 1.1.1.100), encoded by bin49.fa_assembly.RAST.CDS.11 and bin49.fa_assembly.RAST.CDS.11_mRNA.
- NADP + D-3-Hydroxydodecanoyl-[acp] <=> NADPH + 3-oxododecanoyl-acp in the cytosol. (3R)-3-Hydroxydodecanoyl-[acyl-carrier-protein]:NADP+ oxidoreductase (EC 2.3.1.86, 2.3.1.85, 1.1.1.100), encoded by bin49.fa_assembly.RAST.CDS.11 and bin49.fa_assembly.RAST.CDS.11_mRNA.
- NADP + (R)-3-Hydroxydecanoyl-[acyl-carrier protein] <=> NADPH + H+ + 3-oxodecanoyl-acp in the cytosol. (3R)-3-Hydroxydecanoyl-[acyl-carrier-protein]:NADP+ oxidoreductase (EC 2.3.1.86, 2.3.1.85, 1.1.1.100), encoded by bin49.fa_assembly.RAST.CDS.11 and bin49.fa_assembly.RAST.CDS.11_mRNA.
- NADP + D-3-Hydroxyhexanoyl-[acp] <=> NADPH + 3-Oxohexanoyl-[acp] in the cytosol. (3R)-3-Hydroxyhexanoyl-[acyl-carrier-protein]:NADP+ oxidoreductase (EC 2.3.1.86, 2.3.1.85, 1.1.1.100), encoded by bin49.fa_assembly.RAST.CDS.11 and bin49.fa_assembly.RAST.CDS.11_mRNA.
- ATP + CoA + hexadecenoate => PPi + AMP + Hexadecenoyl-CoA in the cytosol. fatty-acid--CoA ligase (hexadecenoate), peroxisomal, encoded by bin49.fa_assembly.RAST.CDS.638 and bin49.fa_assembly.RAST.CDS.1006 and bin49.fa_assembly.RAST.CDS.1006_mRNA and bin49.fa_assembly.RAST.CDS.1005 and bin49.fa_assembly.RAST.CDS.638_mRNA and bin49.fa_assembly.RAST.CDS.1005_mRNA.
- NADP + (R)-3-Hydroxybutanoyl-[acyl-carrier protein] <=> NADPH + Acetoacetyl-ACP in the cytosol. (3R)-3-Hydroxybutanoyl-[acyl-carrier protein]:NADP+ oxidoreductase (EC 2.3.1.86, 2.3.1.85, 1.1.1.100), encoded by bin49.fa_assembly.RAST.CDS.11 and bin49.fa_assembly.RAST.CDS.11_mRNA.
- ATP + CoA + Palmitate => PPi + AMP + H+ + Palmitoyl-CoA in the cytosol. Palmitate:CoA ligase (AMP-forming) (EC 6.2.1.3), encoded by bin49.fa_assembly.RAST.CDS.638 and bin49.fa_assembly.RAST.CDS.1006 and bin49.fa_assembly.RAST.CDS.1006_mRNA and bin49.fa_assembly.RAST.CDS.1005 and bin49.fa_assembly.RAST.CDS.638_mRNA and bin49.fa_assembly.RAST.CDS.1005_mRNA.
- NADP + HMA <=> NADPH + 3-oxotetradecanoyl-acp in the cytosol. (3R)-3-Hydroxytetradecanoyl-[acyl-carrier-protein]:NADP+ oxidoreductase (EC 2.3.1.86, 2.3.1.85, 1.1.1.100), encoded by bin49.fa_assembly.RAST.CDS.11 and bin49.fa_assembly.RAST.CDS.11_mRNA.
- NADP + (R)-3-Hydroxyoctanoyl-[acyl-carrier protein] <=> NADPH + H+ + 3-oxooctanoyl-acp in the cytosol. (3R)-3-Hydroxyoctanoyl-[acyl-carrier-protein]:NADP+ oxidoreductase (EC 2.3.1.86, 2.3.1.85, 1.1.1.100), encoded by bin49.fa_assembly.RAST.CDS.11 and bin49.fa_assembly.RAST.CDS.11_mRNA.
- H2CO3 + Holo-[carboxylase] + ATP => Carboxybiotin-carboxyl-carrier protein + ADP + Phosphate + H+ in the cytosol. biotin-carboxyl-carrier-protein:carbon-dioxide ligase (ADP-forming) (EC 6.3.4.14), no gene assigned.
- H+ + Malonyl-CoA + ACP <=> CoA + Malonyl-acyl-carrierprotein- in the cytosol. Malonyl-CoA:[acyl-carrier-protein] S-malonyltransferase (EC 2.3.1.39, 2.3.1.86, 2.3.1.85), encoded by bin49.fa_assembly.RAST.CDS.276_mRNA and bin49.fa_assembly.RAST.CDS.276.
- 2 NADPH + 2 H+ + Malonyl-acyl-carrierprotein- + Palmitoyl-ACP => H2O + 2 NADP + CO2 + ACP + Octadecanoyl-ACP in the cytosol. fatty-acyl-ACP synthase (n-C18:0ACP), mitochondrial, no gene assigned.
- Acetyl-CoA + ACP <=> CoA + Acetyl-ACP in the cytosol. acetyl-CoA:[acyl-carrier-protein] S-acetyltransferase (EC 2.3.1.38, 2.3.1.180, 2.3.1.179, 2.3.1.85, 2.3.1.86), encoded by bin49.fa_assembly.RAST.CDS.276_mRNA and bin49.fa_assembly.RAST.CDS.276.

Genes: bin49.fa_assembly.RAST.CDS.11, bin49.fa_assembly.RAST.CDS.11_mRNA, bin49.fa_assembly.RAST.CDS.276_mRNA, bin49.fa_assembly.RAST.CDS.276, bin49.fa_assembly.RAST.CDS.638, bin49.fa_assembly.RAST.CDS.1006, bin49.fa_assembly.RAST.CDS.1006_mRNA, bin49.fa_assembly.RAST.CDS.1005, bin49.fa_assembly.RAST.CDS.638_mRNA, bin49.fa_assembly.RAST.CDS.1005_mRNA